mutant_pgi (IdunBurgos/SteadierCom-Case-Studies): Murein Biosynthesis
Organism: an organism or community that the file does not name
15 reactions and 19 genes.
The model file names no subsystems; reactions are grouped by the subsystem or pathway that their identifiers have in BiGG, VMH, KEGG or MetaCyc, so a group may be only a fragment of its pathway.

- 2 Undecaprenyl-diphospho-N-acetylmuramoyl-(N-acetylglucosamine)-L-ala-D-glu-meso-2,6-diaminopimeloyl-D-ala-D-ala [cytosol] => 2 H+ [cytosol] + Two linked disacharide pentapeptide murein units (uncrosslinked, middle of chain) [periplasm] + 2 Undecaprenyl diphosphate [cytosol]. Murein polymerizing transglycosylase, encoded by (murJ and ftsW and mtgA) or (mrcA and murJ and ftsW) or (pbpC and murJ and ftsW) or (mrcB and murJ and ftsW). MetaNetX MNXR143249.
- Two linked disacharide pentapeptide murein units (uncrosslinked, middle of chain) [periplasm] + Undecaprenyl-diphospho-N-acetylmuramoyl-(N-acetylglucosamine)-L-ala-D-glu-meso-2,6-diaminopimeloyl-D-ala-D-ala [cytosol] => H+ [cytosol] + Three linked disacharide pentapeptide murein units (uncrosslinked, middle of chain) [periplasm] + Undecaprenyl diphosphate [cytosol]. Murein polymerizing transglycosylase 2 (three linked units), encoded by (mrcB and murJ and ftsW) or (murJ and ftsW and mtgA) or (mrcA and murJ and ftsW) or (pbpC and murJ and ftsW). MetaNetX MNXR143250.
- Three linked disacharide pentapeptide murein units (uncrosslinked, middle of chain) => 2 D-Alanine + Three disacharide linked murein units (pentapeptide crosslinked tetrapeptide (A2pm->D-ala) tetrapeptide corsslinked tetrapeptide (A2pm->D-ala)) (middle of chain) in the periplasm. Murein crosslinking transpeptidase 1A:(A2pm->D-ala) (periplasm), encoded by (mrdA and ftsI and mrcA) or (mrdA and ftsI and mrcB). MetaNetX MNXR143205.
- H2O + Three disacharide linked murein units (pentapeptide crosslinked tetrapeptide (A2pm->D-ala) tetrapeptide corsslinked tetrapeptide (A2pm->D-ala)) (middle of chain) => D-Alanine + Three disacharide linked murein units (tetrapeptide crosslinked tetrapeptide (A2pm->D-ala) & tetrapeptide corsslinked tetrapeptide (A2pm->D-ala)) (middle of chain) in the periplasm. Murein D,D-carboxypeptidase (murein5px4px4p) (periplasm) (EC 3.4.16.4), encoded by dacA or dacB or dacC or dacD or yfeW or ampH. MetaNetX MNXR143207.
- Two linked disacharide pentapeptide murein units (uncrosslinked, middle of chain) => D-Alanine + Two disacharide linked murein units, pentapeptide crosslinked tetrapeptide (A2pm->D-ala) (middle of chain) in the periplasm. Murein crosslinking transpeptidase 1A:(A2pm->D-ala) (periplasm), encoded by (mrdA and ftsI and mrcA) or (mrdA and ftsI and mrcB). MetaNetX MNXR101426.
- H2O + Two disacharide linked murein units, pentapeptide crosslinked tetrapeptide (A2pm->D-ala) (middle of chain) => D-Alanine + Two disacharide linked murein units, tetrapeptide corsslinked tetrapeptide (A2pm->D-ala) (middle of chain) in the periplasm. Murein D,D-carboxypeptidase (murein5px4p) (periplasm) (EC 3.4.16.4), encoded by dacA or dacB or dacC or dacD or ampH or yfeW. MetaNetX MNXR143206.
- H2O + Two disacharide linked murein units, pentapeptide crosslinked tetrapeptide (A2pm->D-ala) (middle of chain) => D-Alanyl-D-alanine + Two disacharide linked murein units, tripeptide crosslinked tetrapeptide (A2pm->D-ala) (middle of chain) in the periplasm. Murein L,D-carboxypeptidase (murein5px4p) (periplasm) (EC 3.4.17.13), encoded by ldtD or ldtA or ldtC or ldtE or ldtB. MetaNetX MNXR143237.
- Two linked disacharide pentapeptide murein units (uncrosslinked, middle of chain) => D-Alanyl-D-alanine + Two disacharide linked murein units, pentapeptide corsslinked tripeptide (A2pm->A2pm) (middle of chain) in the periplasm. Murein crosslinking transpeptidase 1B:(A2pm->A2pm) (periplasm), encoded by ldtE or ldtD. MetaNetX MNXR143204.
- H2O + Two disacharide linked murein units, pentapeptide corsslinked tripeptide (A2pm->A2pm) (middle of chain) => D-Alanyl-D-alanine + Two disacharide linked murein units, tripeptide crosslinked tripeptide (A2pm->A2pm) (middle of chain) in the periplasm. Murein L,D-carboxypeptidase (murein5px3p) (periplasm) (EC 3.4.17.13), encoded by ldtD or ldtA or ldtC or ldtE or ldtB. MetaNetX MNXR143241.
- H2O + Two linked disacharide pentapeptide murein units (uncrosslinked, middle of chain) => D-Alanine + Two linked disacharide pentapeptide and tetrapeptide murein units (uncrosslinked, middle of chain) in the periplasm. Murein D,D-carboxypeptidase (murein5p5p) (periplasm) (EC 3.4.16.4), encoded by dacA or dacB or dacC or dacD or yfeW or ampH. MetaNetX MNXR101431.
- H2O + Two linked disacharide pentapeptide and tetrapeptide murein units (uncrosslinked, middle of chain) => D-Alanine + Two linked disacharide tetrapeptide murein units (uncrosslinked, middle of chain) in the periplasm. Murein D,D-carboxypeptidase (murein5p4p) (periplasm) (EC 3.4.16.4), encoded by dacA or dacB or dacC or dacD or yfeW or ampH. MetaNetX MNXR143208.
- H2O + Two linked disacharide tetrapeptide murein units (uncrosslinked, middle of chain) => D-Alanine + Two linked disacharide tetrapeptide and tripeptide murein units (uncrosslinked, middle of chain) in the periplasm. Murein L,D-carboxypeptidase (murein4p4p) (periplasm) (EC 3.4.17.13), encoded by ldtD or ldtA or ldtC or ldtE or ldtB. MetaNetX MNXR143238.
- H2O + Two linked disacharide tetrapeptide and tripeptide murein units (uncrosslinked, middle of chain) => D-Alanine + Two linked disacharide tripeptide murein units (uncrosslinked, middle of chain) in the periplasm. Murein L,D-carboxypeptidase (murein4p3p) (periplasm) (EC 3.4.17.13), encoded by ldtC or ldtB or ldtA or ldtE or ldtD. MetaNetX MNXR143240.
- H2O + Two linked disacharide pentapeptide murein units (uncrosslinked, middle of chain) => D-Alanyl-D-alanine + Two linked disacharide pentapeptide and tripeptide murein units (uncrosslinked, middle of chain) in the periplasm. Murein L,D-carboxypeptidase (murein5p5p) (periplasm) (EC 3.4.17.13), encoded by ldtC or ldtE or ldtB or ldtD or ldtA. MetaNetX MNXR143239.
- H2O + Two linked disacharide pentapeptide and tripeptide murein units (uncrosslinked, middle of chain) => D-Alanine + Two linked disacharide tetrapeptide and tripeptide murein units (uncrosslinked, middle of chain) in the periplasm. Murein D,D-carboxypeptidase (murein5p3p) (periplasm) (EC 3.4.16.4), encoded by dacA or dacB or dacC or dacD or yfeW or ampH. MetaNetX MNXR143209.

Genes: dacA, dacB, dacC, dacD, ampH, yfeW, murJ, ftsW, mtgA, mrcA, pbpC, mrcB, mrdA, ftsI, ldtE, ldtD, ldtC, ldtB, ldtA